One subsystem of AGORA2 Escherichia coli p0305293 5, a genome-scale metabolic model of Escherichia coli p0305293 5, version 2.01: 8 reactions and 13 genes.

1. (5-Glutamyl)-peptide:amino-acid 5-glutamyltransferase, EC 2.3.2.2
   L-3-Cyanoalanine + L-glutamate + H+ <=> gamma-Glutamyl-beta-cyanoalanine + H2O  (cytosol)
   Genes: ECP03052935_RS21040
   MetaNetX MNXR74185

2. (5-Glutamyl)-peptide:amino-acid 5-glutamyltransferase, EC 2.3.2.2
   L-3-Cyanoalanine + L-glutamate + 2 H+ => gamma-Glutamyl-3-aminopropiononitrile + CO2 + H2O  (cytosol)
   Genes: ECP03052935_RS21040
   MetaNetX MNXR79647

3. Alanyl Aminopeptidase (Cys-Gly), EC 3.4.11.1, 3.4.11.2, 3.4.11.23, 3.4.13.-, 3.4.13.18
   L-cysteinylglycine + H2O => L-cysteine + Glycine  (cytosol)
   Genes: ECP03052935_RS03140 or ECP03052935_RS25540 or ECP03052935_RS15490 or ECP03052935_RS07385 or ECP03052935_RS03675 or ECP03052935_RS06850 or ECP03052935_RS16160 or (ECP03052935_RS25245 or ECP03052935_RS06850)
   Rhea 28786; KEGG R00899; MetaNetX MNXR95828

4. Gamma-Glutamylcysteine Synthetase, EC 6.3.2.2
   ATP + L-cysteine + L-glutamate => ADP + gamma-L-Glutamyl-L-cysteine + H+ + phosphate  (cytosol)
   Genes: ECP03052935_RS16895
   Rhea 13288; KEGG R00894; MetaNetX MNXR100074

5. Glutathione Synthetase, EC 6.3.2.3
   ATP + gamma-L-Glutamyl-L-cysteine + Glycine => ADP + Reduced glutathione + H+ + phosphate  (cytosol)
   Genes: ECP03052935_RS18420
   Rhea 13560; KEGG R00497; MetaNetX MNXR100450

6. Glutathione Peroxidase, EC 1.11.1.9
   2 Reduced glutathione + Hydrogen peroxide => Oxidized glutathione + 2 H2O  (cytosol)
   Genes: ECP03052935_RS12035
   MetaNetX MNXR2828

7. glutathione disulfide reductase, EC 1.8.1.7
   2 Reduced glutathione + NADP+ <=> Oxidized glutathione + H+ + NADPH  (cytosol)
   Genes: ECP03052935_RS21345
   MetaNetX MNXR2826

8. Gamma-glutamyltransferase, EC 2.3.2.2
   L-cysteinylglycine + L-glutamate => Reduced glutathione + H2O  (cytosol)
   Genes: ECP03052935_RS21040
   MetaNetX MNXR31648

Genes: ECP03052935_RS21040, ECP03052935_RS03140, ECP03052935_RS25540, ECP03052935_RS15490, ECP03052935_RS07385, ECP03052935_RS03675, ECP03052935_RS06850, ECP03052935_RS16160, ECP03052935_RS25245, ECP03052935_RS16895, ECP03052935_RS12035, ECP03052935_RS21345, ECP03052935_RS18420

Subsystem: Glutathione metabolism